One subsystem of TgondiiRH (maureencarey/paradigm), a genome-scale metabolic model of an organism or community that the file does not name: 21 reactions.
The model file names no subsystems; reactions are grouped by the subsystem or pathway that their identifiers have in BiGG, VMH, KEGG or MetaCyc, so a group may be only a fragment of its pathway.

1. Beta-fructofuranosidase, EC 3.2.1.26
   H2O + Sucrose 6-phosphate => D-Fructose + D-Glucose 6-phosphate  (cytosol)
   KEGG R03921; MetaNetX MNXR99590

2. Hexokinase (D-fructose:ATP), EC 2.7.1.1, 2.7.1.4
   ATP + D-Fructose => ADP + D-Fructose 6-phosphate + H+  (cytosol)
   KEGG R00867; MetaNetX MNXR100614

3. Phosphoglucomutase, EC 5.4.2.5, 5.4.2.2, 5.4.2.8
   D-Glucose 1-phosphate <=> D-Glucose 6-phosphate  (cytosol)
   KEGG R08639; MetaNetX MNXR102548

4. Lactaldehyde dehydrogenase, EC 1.2.1.22
   H2O + L-Lactaldehyde + Nicotinamide adenine dinucleotide => 2 H+ + L-Lactate + Nicotinamide adenine dinucleotide - reduced  (cytosol)
   Rhea 14279, 14277; KEGG R01446; MetaNetX MNXR101018

5. Methylmalonyl-CoA mutase
   Succinyl-CoA => (S)-Methylmalonyl-CoA  (cytosol)
   MetaNetX MNXR101660

6. Phosphopentomutase 2 (deoxyribose), EC 5.4.2.7
   2-Deoxy-D-ribose 1-phosphate => 2-Deoxy-D-ribose 5-phosphate  (cytosol)
   Rhea 25207, 27661; KEGG R02749; MetaNetX MNXR103116

7. Deoxyribose-phosphate aldolase, EC 4.1.2.4
   2-Deoxy-D-ribose 5-phosphate => Acetaldehyde + Glyceraldehyde 3-phosphate  (cytosol)
   Rhea 12823, 12821; KEGG R01066; MetaNetX MNXR97787

8. Acetaldehyde:ferredoxin oxidoreductase
   Acetaldehyde + Ferredoxin (oxidized form 4:2) + H2O => Acetate + Ferredoxin (reduced form 4:2) + 3 H+  (cytosol)
   MetaNetX MNXR95209

9. Acetyl-CoA:hexanoate-CoA transferase, EC 2.8.3.8
   Acetyl-CoA + Hexanoate (n-C6:0) => Acetate + Hexanoyl-CoA (n-C6:0CoA)  (cytosol)
   MetaNetX MNXR100751

10. Alpha-amylase
   1,4-alpha-D-glucan => Maltohexaose  (cytosol)
   MetaNetX MNXR95153

11. Maltodextrin phosphorylase (maltohexaose), EC 2.4.1.1
   Maltohexaose + Phosphate => D-Glucose 1-phosphate + Maltopentaose  (cytosol)
   Rhea 29686, 29685; MetaNetX MNXR101633

12. Maltodextrin phosphorylase (maltopentaose), EC 2.4.1.1
   Maltopentaose + Phosphate => D-Glucose 1-phosphate + Maltotetraose  (cytosol)
   Rhea 29650, 29647; MetaNetX MNXR101632

13. Amylomaltase (maltotetraose), EC 2.4.1.25
   Maltose + Maltotetraose => D-Glucose + Maltopentaose  (cytosol)
   MetaNetX MNXR95801

14. Amylomaltase (maltopentaose), EC 2.4.1.25
   Maltose + Maltopentaose => D-Glucose + Maltohexaose  (cytosol)
   MetaNetX MNXR95802

15. Maltodextrin glucosidase (maltotetraose)
   H2O + Maltotetraose => D-Glucose + Maltotriose  (cytosol)
   MetaNetX MNXR101620

16. Maltodextrin glucosidase (maltotriose), EC 3.2.1.20
   H2O + Maltotriose => D-Glucose + Maltose  (cytosol)
   MetaNetX MNXR101619

17. Fatty acid oxidation (Butanoyl-CoA )
   Butanoyl-CoA + Flavin adenine dinucleotide oxidized + H2O + Nicotinamide adenine dinucleotide => Acetoacetyl-CoA + Flavin adenine dinucleotide reduced + H+ + Nicotinamide adenine dinucleotide - reduced  (cytosol)
   MetaNetX MNXR99260

18. Glycogen  starch  synthase
   H2O + UDPglucose => 1 4 alpha D Glucosyl n + H+ + UDP  (cytosol)
   MetaNetX MNXR100347

19. Arginine deiminase, EC 3.5.3.6
   L_Arginine + H2O => L-Citrulline + Ammonium  (cytosol)
   Rhea 19597, 19599; KEGG R00552; MetaNetX MNXR95941

20. Phosphopentomutase, EC 5.4.2.2, 5.4.2.7
   Alpha-D-Ribose 1-phosphate <=> Alpha-D-Ribose 5-phosphate  (cytosol)
   MetaNetX MNXR103115

21. Taurine dioxygenase, EC 1.14.11.17
   2-Oxoglutarate + O2 + Taurine C2H7NO3S => Aminoacetaldehyde + CO2 + H+ + Sulfite + Succinate  (cytosol)
   Rhea 15909, 15911; KEGG R05320; MetaNetX MNXR104730

Subsystem: Alternate Carbon Metabolism